SRR9220559.asm1 (Gibbons-Lab/2021_microbiome_course_data): Glyoxylate and dicarboxylate metabolism
Organism: an organism or community that the file does not name
5 reactions and 12 genes.
The model file names no subsystems; reactions are grouped by the subsystem or pathway that their identifiers have in BiGG, VMH, KEGG or MetaCyc, so a group may be only a fragment of its pathway.

1. 2-dehydro-3-deoxy-phosphogluconate aldolase, EC 4.1.3.16, 4.1.3.42
   4 Hydroxy 2 oxoglutarate <=> Glyoxylate + Pyruvate  (cytosol)
   Genes: k141_111_112 or k141_145_101

2. Glyoxylate oxidase
   Glyoxylate + H2O + Nicotinamide adenine dinucleotide => 2 H+ + Nicotinamide adenine dinucleotide - reduced + Oxalate  (cytosol)
   Genes: k141_199_13

3. Glycolate oxidase, EC 1.1.3.15
   Glycolate + O2 => Glyoxylate + Hydrogen peroxide  (cytosol)
   Genes: k141_46_92 or (k141_46_93 and k141_46_94) or (k141_46_92 and k141_46_93 and k141_46_94)

4. (3R)-3-Hydroxybutanoyl-CoA hydro-lyase, EC 4.2.1.55
   (R)-3-Hydroxybutyryl-CoA <=> Crotonoyl-CoA + H2O  (cytosol)
   Genes: k141_199_11 or k141_199_5 or k141_32_59 or k141_32_60

5. Tartronate semialdehyde reductase (NADP)
   2-Hydroxy-3-oxopropanoate + H+ + Nicotinamide adenine dinucleotide phosphate - reduced => (R)-Glycerate + Nicotinamide adenine dinucleotide phosphate  (cytosol)
   Genes: k141_155_95 or k141_203_23

Genes: k141_111_112, k141_145_101, k141_199_13, k141_46_92, k141_46_93, k141_46_94, k141_199_11, k141_199_5, k141_32_59, k141_32_60, k141_155_95, k141_203_23